Path2Models BMID000000141313: Thiamine metabolism
Organism: Xanthomonas oryzae pv. oryzae (strain MAFF 311018)
10 reactions and 11 genes.
The model assigns no subsystems; reactions are grouped by the KEGG pathway of their KEGG reaction, so a group may be only a fragment of its pathway. Arrows are two-way because the pipeline did not curate directions.

1. L-cysteine:[ThiI] sulfurtransferase, EC 2.8.1.7
   L-cysteine zwitterion + [Enzyme]-cysteine <-> L-alanine zwitterion + [Enzyme]-S-sulfanylcysteine  (intracellular)
   Genes: XOO_1285

2. ATP:4-amino-2-methyl-5-phosphomethylpyrimidine phosphotransferase, EC 2.7.4.7
   2-Methyl-4-amino-5-hydroxymethylpyrimidine diphosphate + ADP <-> ATP + 4-amino-2-methyl-5-phosphonatomethylpyrimidine(2-)  (intracellular)
   Genes: XOO_2780 or MetaCyc_GIX9_2821_MONOMER

3. ATP:4-amino-5-hydroxymethyl-2-methylpyrimidine 5-phosphotransferase, EC 2.7.1.49
   H(+) + ADP + 4-amino-2-methyl-5-phosphonatomethylpyrimidine(2-) <-> ATP + 4-amino-5-hydroxymethyl-2-methylpyrimidine  (intracellular)
   Genes: XOO_2780 or MetaCyc_GIX9_2821_MONOMER

4. R03472
   4-amino-5-hydroxymethyl-2-methylpyrimidine <-> 5-amino-1-(5-phosphonato-D-ribosyl)imidazol-3-ium  (intracellular)
   Genes: XOO_0867

5. 2-methyl-4-amino-5-hydroxymethylpyrimidine-diphosphate:4-methyl-5-(2-phosphoethyl)-thiazole 2-methyl-4-aminopyridine-5-methenyltransferase, EC 2.5.1.3
   H(+) + 2-Methyl-4-amino-5-hydroxymethylpyrimidine diphosphate + 4-methyl-5-(2-phosphonatooxyethyl)thiazole(2-) <-> diphosphate(3-) + thiamine(1+) monophosphate(2-)  (intracellular)
   Genes: XOO_1019 or MetaCyc_GIX9_1043_MONOMER

6. ATP:thiamin-phosphate phosphotransferase, EC 2.7.4.16
   ATP + thiamine(1+) monophosphate(2-) <-> ADP + Thiamine diphosphate  (intracellular)
   Genes: XOO_3629 or MetaCyc_GIX9_3686_MONOMER

7. Thiamin diphosphate phosphohydrolase, EC 3.6.1.15
   H2O + Thiamine diphosphate <-> H(+) + thiamine(1+) monophosphate(2-) + phosphate  (intracellular)
   Genes: XOO_3629

8. 1-Deoxy-D-xylulose-5-phosphate pyruvate-lyase (carboxylating), EC 2.2.1.7
   H(+) + pyruvate + D-glyceraldehyde 3-phosphate <-> CO(2) + 1-deoxy-D-xylulose 5-phosphate(2-)  (intracellular)
   Genes: XOO_1900 or MetaCyc_GIX9_1926_MONOMER

9. ATP:4-methyl-5-(2-hydroxyethyl)-thiazole 2-phosphotransferase, EC 2.7.1.50
   H(+) + ADP + 4-methyl-5-(2-phosphonatooxyethyl)thiazole(2-) <-> ATP + 5-(2-hydroxyethyl)-4-methylthiazole  (intracellular)
   Genes: MetaCyc_GIX9_1043_MONOMER

10. 2-(2-carboxy-4-methylthiazol-5-yl)ethyl phosphate isomerase, EC 5.3.99.10
   2-(2-carboxy-4-methylthiazol-5-yl)ethyl phosphate <-> (R,Z)- 2-(2-carboxy-4-methylthiazol-5(2H)-ylidene)ethyl phosphate  (intracellular)
   Genes: MetaCyc_GIX9_3650_MONOMER

Genes: XOO_3629, MetaCyc_GIX9_3686_MONOMER, XOO_1285, XOO_0867, XOO_2780, MetaCyc_GIX9_2821_MONOMER, XOO_1019, MetaCyc_GIX9_1043_MONOMER, XOO_1900, MetaCyc_GIX9_1926_MONOMER, MetaCyc_GIX9_3650_MONOMER